One subsystem of 2702.478 (emmamglass/bacterialvaginosis_interactions), a genome-scale metabolic model of Gardnerella vaginalis: 4 reactions and 4 genes.
The model file names no subsystems; reactions are grouped by the subsystem or pathway that their identifiers have in BiGG, VMH, KEGG or MetaCyc, so a group may be only a fragment of its pathway.
Identifiers like gvg:HMPREF0421_20976 are KEGG genes, often of other species, which seem to stand in for this genome's matching genes.

reaction | equation | compartment | EC | gene rule | PMID
NTP:pyruvate O2-phosphotransferase | NTP + Pyruvate ⇌ NDP + Phosphoenolpyruvate + H+ | cytosol | 2.7.1.40 | gvg:HMPREF0421_20976 | -
Phosphoenolpyruvate Carboxylase | H2O + CO2 + Phosphoenolpyruvate ⇌ Phosphate + Oxaloacetate + H+ | cytosol | 4.1.1.31 | gvh:HMPREF9231_0029 | -
Pyruvate Formate Lyase | CoA + Pyruvate ⇌ Acetyl-CoA + Formate | cytosol | 2.3.1.54 | gvg:HMPREF0421_20633 | -
Glyoxalase Ii | (R)-S-Lactoylglutathione + H2O ⇌ D-Lactate + GSH + H+ | cytosol | 3.1.2.6 | hde:HDEF_2129 | -

Genes: gvg:HMPREF0421_20976, gvh:HMPREF9231_0029, gvg:HMPREF0421_20633, hde:HDEF_2129

Subsystem: Pyruvate metabolism